BR_RA (itsamit/BovineGut): Transport
Organism: an organism or community that the file does not name
158 reactions and 66 genes.
The model file names no subsystems; reactions are grouped by the subsystem or pathway that their identifiers have in BiGG, VMH, KEGG or MetaCyc, so a group may be only a fragment of its pathway.

1. L-methionine R-oxide transport via ABC system
   L-methionine R-oxide [extracellular space] + H2O [c0br] + ATP [c0br] → L-methionine R-oxide [c0br] + ADP [c0br] + Phosphate [c0br] + H+ [c0br]
   Genes: unknown gene and (fig|6666666.1104739.peg.738 or fig|6666666.1104739.peg.456 or fig|6666666.1104739.peg.749) and (fig|6666666.1104739.peg.750 or fig|6666666.1104739.peg.454 or fig|6666666.1104739.peg.736)

2. Lead (Pb+2) ABC transporter
   Pb [c0br] + H2O [c0br] + ATP [c0br] → Pb [extracellular space] + ADP [c0br] + Phosphate [c0br] + H+ [c0br]
   Genes: fig|6666666.1104739.peg.1484 or fig|6666666.1104739.peg.1371

3. salicin transport via PEP:Pyr PTS
   Salicin [extracellular space] + Phosphoenolpyruvate [c0br] ⇌ Salicin-6P [c0br] + Pyruvate [c0br]
   Genes: (fig|6666666.1104739.peg.904) and unknown gene and (fig|6666666.1104739.peg.904) and (fig|6666666.1104739.peg.1022) and (fig|6666666.1104739.peg.904)

4. D-glucosamine transport via PEP:Pyr PTS
   GLUM [extracellular space] + Phosphoenolpyruvate [c0br] ⇌ D-Glucosamine phosphate [c0br] + Pyruvate [c0br]
   Genes: unknown gene and (fig|6666666.1104739.peg.1022)

5. D-fructose transport via PEP:Pyr PTS
   D-Fructose [extracellular space] + Phosphoenolpyruvate [c0br] ⇌ D-fructose-1-phosphate [c0br] + Pyruvate [c0br]
   Genes: unknown genes and (fig|6666666.1104739.peg.1022) and unknown gene

6. mannitol transport via PEP:Pyr PTS
   D-Mannitol [extracellular space] + Phosphoenolpyruvate [c0br] ⇌ D-mannitol-1-phosphate [c0br] + Pyruvate [c0br]
   Genes: unknown genes and (fig|6666666.1104739.peg.1022) and unknown genes

7. maltose transport via PEP:Pyr PTS
   Maltose [extracellular space] + Phosphoenolpyruvate [c0br] ⇌ maltose-6-phosphate [c0br] + Pyruvate [c0br]
   Genes: unknown genes and (fig|6666666.1104739.peg.1022)

8. sucrose transport via PEP:Pyr PTS
   Sucrose [extracellular space] + Phosphoenolpyruvate [c0br] ⇌ 6-Phosphosucrose [c0br] + Pyruvate [c0br]
   Genes: unknown gene and (fig|6666666.1104739.peg.1022) and unknown genes

9. Galactitol transport via PEP:Pyr PTS
   Dulcose [extracellular space] + Phosphoenolpyruvate [c0br] ⇌ Galactitol 1-phosphate [c0br] + Pyruvate [c0br]
   Genes: unknown genes and (fig|6666666.1104739.peg.1022)

10. N-Acetyl-D-glucosamine transport via PEP:Pyr PTS
   N-Acetyl-D-glucosamine [extracellular space] + Phosphoenolpyruvate [c0br] ⇌ N-Acetyl-D-glucosamine 6-phosphate [c0br] + Pyruvate [c0br]
   Genes: unknown genes and (fig|6666666.1104739.peg.1022) and unknown gene

11. arbutin transport via PEP:Pyr PTS
   Ursin [extracellular space] + Phosphoenolpyruvate [c0br] ⇌ Arbutin-6P [c0br] + Pyruvate [c0br]
   Genes: (fig|6666666.1104739.peg.1022) and (fig|6666666.1104739.peg.904) and unknown gene and (fig|6666666.1104739.peg.904) and (fig|6666666.1104739.peg.904)

12. D-sorbitol transport via PEP:Pyr PTS
   Sorbitol [extracellular space] + Phosphoenolpyruvate [c0br] ⇌ Sorbitol 6-phosphate [c0br] + Pyruvate [c0br]
   Genes: unknown genes and (fig|6666666.1104739.peg.1022) and unknown genes

13. D-mannose transport via PEP:Pyr PTS
   D-Mannose [extracellular space] + Phosphoenolpyruvate [c0br] ⇌ D-mannose-6-phosphate [c0br] + Pyruvate [c0br]
   Genes: unknown genes and (fig|6666666.1104739.peg.1022) and unknown genes

14. trehalose transport via PEP:Pyr PTS
   TRHL [extracellular space] + Phosphoenolpyruvate [c0br] ⇌ Trehalose 6-phosphate [c0br] + Pyruvate [c0br]
   Genes: unknown genes and (fig|6666666.1104739.peg.1022) and unknown gene

15. Na plus Proline L symporter
   L-Proline [extracellular space] + Na+ [extracellular space] ⇌ L-Proline [c0br] + Na+ [c0br]
   Genes: fig|6666666.1104739.peg.1154

16. Cadmium translocating P type ATPase, EC 3.6.3.3, 3.6.3.46, 3.A.3.-.-
   Cd2+ [c0br] + H2O [c0br] + ATP [c0br] → Cd2+ [extracellular space] + ADP [c0br] + Phosphate [c0br] + H+ [c0br]
   Genes: fig|6666666.1104739.peg.1484 or fig|6666666.1104739.peg.1371

17. H2Ot5
   H2O [c0br] → H2O [extracellular space]
   Genes: unknown gene

18. NAD(P) transhydrogenase, EC 1.6.1.1
   2 H+ [extracellular space] + NADH [c0br] + NADP [c0br] → NAD [c0br] + NADPH [c0br] + 2 H+ [c0br]
   Genes: (fig|6666666.1104739.peg.199) and unknown gene Closed in the default model.

19. Ammonia transport via diffusion
   NH3 [extracellular space] ⇌ NH3 [c0br]
   Genes: fig|6666666.1104739.peg.1072

20. arginine/ornithine antiporter
   L-Arginine [extracellular space] + Ornithine [c0br] ⇌ Ornithine [extracellular space] + L-Arginine [c0br]
   Genes: fig|6666666.1104739.peg.1186

21. ARGt2
   L-Arginine [extracellular space] + H+ [extracellular space] ⇌ L-Arginine [c0br] + H+ [c0br]
   Genes: fig|6666666.1104739.peg.1422 or fig|6666666.1104739.peg.1421

22. arginine/ornithine antiporter
   L-Arginine [extracellular space] + Ornithine [c0ra] ⇌ L-Arginine [c0ra] + Ornithine [extracellular space]
   Genes: fig|6666666.1104744.peg.1630

23. nonpolar amino acid transporting ATPase, EC 3.6.3.22
   L-Methionine [extracellular space] + H2O [c0br] + ATP [c0br] ⇌ ADP [c0br] + Phosphate [c0br] + L-Methionine [c0br] + H+ [c0br]
   Genes: (fig|6666666.1104739.peg.454 or fig|6666666.1104739.peg.736 or fig|6666666.1104739.peg.750) and (fig|6666666.1104739.peg.456 or fig|6666666.1104739.peg.738 or fig|6666666.1104739.peg.749) and unknown gene

24. zinc transport via ABC system, EC 3.A.1.15.-, 7.2.2.s
   Zn2+ [extracellular space] + H2O [c0br] + ATP [c0br] → Zn2+ [c0br] + ADP [c0br] + Phosphate [c0br] + H+ [c0br]
   Genes: unknown gene and (fig|6666666.1104739.peg.139) and unknown gene

25. ATP phosphohydrolase taurine importing, EC 3.6.3.36, 3.A.1.17.-
   Taurine [extracellular space] + H2O [c0br] + ATP [c0br] → Taurine [c0br] + ADP [c0br] + Phosphate [c0br] + H+ [c0br]
   Genes: fig|6666666.1104739.peg.1180

26. 4-aminobutyrate/glutamate antiport
   L-Glutamate [extracellular space] + GABA [c0br] ⇌ GABA [extracellular space] + L-Glutamate [c0br]
   Genes: fig|6666666.1104739.peg.1386

27. D methionine transport via ABC system, EC 7.4.2.j
   D-Methionine [extracellular space] + H2O [c0br] + ATP [c0br] → D-Methionine [c0br] + ADP [c0br] + Phosphate [c0br] + H+ [c0br]
   Genes: (fig|6666666.1104739.peg.454 or fig|6666666.1104739.peg.736 or fig|6666666.1104739.peg.750) and (fig|6666666.1104739.peg.738 or fig|6666666.1104739.peg.456 or fig|6666666.1104739.peg.749) and unknown gene

28. Xanthine ion-coupled transport, EC 2.A.40.-.-
   XAN [extracellular space] + H+ [extracellular space] ⇌ H+ [c0br] + XAN [c0br]
   Genes: fig|6666666.1104739.peg.161 or fig|6666666.1104739.peg.302

29. allantoin transport in via proton symport
   Allantoin [extracellular space] + H+ [extracellular space] ⇌ H+ [c0br] + Allantoin [c0br]
   Genes: fig|6666666.1104739.peg.1373

30. riboflavin transport in via proton symport
   Riboflavin [extracellular space] + H+ [extracellular space] ⇌ H+ [c0br] + Riboflavin [c0br]
   Genes: fig|6666666.1104739.peg.1544

31. ATP phosphohydrolase disaccharide importing, EC 3.6.3.18
   Amylotriose [extracellular space] + H2O [c0br] + ATP [c0br] → Amylotriose [c0br] + ADP [c0br] + Phosphate [c0br] + H+ [c0br]
   Genes: (fig|6666666.1104739.peg.1300) and unknown genes

32. cytosine transport in via proton symport
   Cytosine [extracellular space] + H+ [extracellular space] ⇌ Cytosine [c0br] + H+ [c0br]
   Genes: fig|6666666.1104739.peg.1373

33. Thiamine transporter
   Thiamin [extracellular space] + H+ [extracellular space] ⇌ Thiamin [c0br] + H+ [c0br]
   Genes: fig|6666666.1104739.peg.1373

34. Maltose-ABC transport, EC 3.6.3.18, 3.6.3.19, 3.A.1.1.-
   H2O [c0br] + ATP [c0br] + Maltose [extracellular space] → ADP [c0br] + Phosphate [c0br] + H+ [c0br] + Maltose [c0br]
   Genes: fig|6666666.1104739.peg.1300

35. L-tryptophan transport in via proton symport, EC 2.A.3.1.-
   L-Tryptophan [extracellular space] + H+ [extracellular space] ⇌ L-Tryptophan [c0br] + H+ [c0br]
   Genes: fig|6666666.1104739.peg.1893

36. ATP phosphohydrolase ferric ion transporting, EC 3.6.3.30, 7.2.2.e
   fe3 [extracellular space] + H2O [c0br] + ATP [c0br] → fe3 [c0br] + ADP [c0br] + Phosphate [c0br] + H+ [c0br]
   Genes: unknown gene

37. Proton sodium antiport
   H+ [c0br] + Na+ [extracellular space] ⇌ H+ [extracellular space] + Na+ [c0br]
   Genes: fig|6666666.1104739.peg.2 or (unknown gene and (fig|6666666.1104739.peg.69))

38. manganese transport in via proton symport, EC 2.A.55.-.-
   Mn2+ [extracellular space] + H+ [extracellular space] → Mn2+ [c0br] + H+ [c0br]
   Genes: fig|6666666.1104739.peg.1440

39. cobalt transport in/out via permease (no H+)
   Co2+ [c0br] ⇌ Co2+ [extracellular space]
   Genes: fig|6666666.1104739.peg.358

40. cobalt transport in/out via permease (no H+)
   Co2+ [c0ra] ⇌ Co2+ [extracellular space]
   Genes: fig|6666666.1104744.peg.452

41. L-methionine S-oxide transport via ABC system
   L-Methionine S-oxide [extracellular space] + H2O [c0br] + ATP [c0br] → L-Methionine S-oxide [c0br] + ADP [c0br] + Phosphate [c0br] + H+ [c0br]
   Genes: unknown gene and (fig|6666666.1104739.peg.750 or fig|6666666.1104739.peg.736 or fig|6666666.1104739.peg.454) and (fig|6666666.1104739.peg.456 or fig|6666666.1104739.peg.738 or fig|6666666.1104739.peg.749)

42. chlorideion transport out via diffusion
   Cl- [c0br] ⇌ Cl- [extracellular space]
   Genes: fig|6666666.1104739.peg.1303

43. chlorideion transport out via diffusion
   Cl- [extracellular space] → Cl- [c0ra]
   Genes: unknown gene

44. Mercury (Hg+2) ABC transporter
   Hg2+ [c0br] + H2O [c0br] + ATP [c0br] → Hg2+ [extracellular space] + ADP [c0br] + Phosphate [c0br] + H+ [c0br]
   Genes: fig|6666666.1104739.peg.1371 or fig|6666666.1104739.peg.1484

45. D glucose transport via PEP Pyr PTS
   D-Glucose [extracellular space] + Phosphoenolpyruvate [c0br] → Pyruvate [c0br] + D-glucose-6-phosphate [c0br]
   Genes: unknown gene and (fig|6666666.1104739.peg.1022) and unknown genes Closed in the default model.

46. maltohexaose transport via ABC system
   Maltohexaose [extracellular space] + H2O [c0br] + ATP [c0br] → ADP [c0br] + Phosphate [c0br] + H+ [c0br] + Maltohexaose [c0br]
   Genes: fig|6666666.1104739.peg.1300

47. TYRt6, EC 2.A.3.1.-
   L-Tyrosine [extracellular space] + H+ [extracellular space] ⇌ H+ [c0br] + L-Tyrosine [c0br]
   Genes: fig|6666666.1104739.peg.1893

48. Biotin ABC transporter
   BIOT [extracellular space] + H2O [c0br] + ATP [c0br] → BIOT [c0br] + ADP [c0br] + Phosphate [c0br] + H+ [c0br]
   Genes: fig|6666666.1104739.peg.1710

49. O2 transport via diffusion
   O2 [extracellular space] ⇌ O2 [c0br]
   Genes: unknown gene

50. Uracil permease, EC 2.A.40.-.-
   Uracil [extracellular space] + H+ [extracellular space] ⇌ H+ [c0br] + Uracil [c0br]
   Genes: fig|6666666.1104739.peg.1373

51. ATP phosphohydrolase polar amino acid importing, EC 3.6.3.21, 7.4.2.1
   L-Glutamine [extracellular space] + H2O [c0br] + ATP [c0br] → ADP [c0br] + Phosphate [c0br] + L-Glutamine [c0br] + H+ [c0br]
   Genes: unknown gene and (fig|6666666.1104739.peg.752) and unknown gene

52. thiamine transport via ABC system, EC 7.6.2.p
   H2O [c0br] + ATP [c0br] + Thiamin [extracellular space] → ADP [c0br] + Phosphate [c0br] + H+ [c0br] + Thiamin [c0br]
   Genes: (fig|6666666.1104739.peg.1527) and (fig|6666666.1104739.peg.1528) and unknown gene

53. PHEt6, EC 2.A.3.1.-
   L-Phenylalanine [extracellular space] + H+ [extracellular space] ⇌ L-Phenylalanine [c0br] + H+ [c0br]
   Genes: (fig|6666666.1104739.peg.1893) and unknown gene

54. CO2 transporter via diffusion
   CO2 [extracellular space] ⇌ CO2 [c0br]
   Genes: unknown gene

55. Menaquinone transport
   Menaquinone 7 [extracellular space] → Menaquinone 7 [c0br]
   Genes: unknown gene

56. Tetradecanoate transport via proton symport
   Myristic acid [extracellular space] + H+ [extracellular space] → Myristic acid [c0br] + H+ [c0br]
   Genes: unknown gene

57. M-diaminopimelic acid ABC transport, EC 7.4.2.-
   meso-2,6-Diaminopimelate [extracellular space] + H2O [c0br] + ATP [c0br] → H+ [c0br] + Phosphate [c0br] + meso-2,6-Diaminopimelate [c0br] + ADP [c0br]
   Genes: unknown gene

58. folate transport via proton simport
   Folate [extracellular space] + H+ [extracellular space] → H+ [c0br] + Folate [c0br]
   Genes: unknown gene

59. sulfate transport in via proton symport, EC 2.A.53.-.-
   Sulfate [extracellular space] + H+ [extracellular space] → Sulfate [c0br] + H+ [c0br]
   Genes: unknown gene

60. Heme transport via ABC system
   Heme [extracellular space] + ATP [c0br] + H2O [c0br] → Heme [c0br] + ADP [c0br] + Phosphate [c0br] + H+ [c0br]
   Genes: unknown gene

61. ATP-dependent permease AUS1
   Lanosterol [extracellular space] ⇌ Lanosterol [c0br]
   Genes: unknown gene

62. calcium transport in/out via proton antiporter, EC 2.A.19.-.-
   Ca2+ [extracellular space] + H+ [c0br] → Ca2+ [c0br] + H+ [extracellular space]
   Genes: unknown gene

63. spermidine transport via ABC system, EC 3.6.3.31
   Spermidine [extracellular space] + ATP [c0br] + H2O [c0br] → Spermidine [c0br] + H+ [c0br] + Phosphate [c0br] + ADP [c0br]
   Genes: unknown gene

64. CoA transporter
   CoA [extracellular space] → CoA [c0br]
   Genes: unknown gene

65. oxidized glutathione irreversible uniport
   Oxidized glutathione [extracellular space] → Oxidized glutathione [c0br]
   Genes: unknown gene

66. HISt2
   L-Histidine [extracellular space] + H+ [extracellular space] → L-Histidine [c0br] + H+ [c0br]
   Genes: unknown gene

67. Octadecanoate transport via proton symport
   ocdca [extracellular space] + H+ [extracellular space] → H+ [c0br] + ocdca [c0br]
   Genes: unknown gene

68. Nucleoside transport (GTP)
   GTP [extracellular space] → GTP [c0br]
   Genes: unknown gene

69. potassium transport out via proton antiport, EC 2.A.37.-.-
   K+ [extracellular space] + H+ [c0br] → K+ [c0br] + H+ [extracellular space]
   Genes: unknown gene

70. rxn Glucose TRANS 2
   D-Glucose [extracellular space] ⇌ D-Glucose [c0br]

71. rxn PPi TRANS 2
   PPi [extracellular space] → PPi [c0br]

72. rxn N2 TRANS 2
   N2 [extracellular space] ⇌ N2 [c0br]

73. rxn Phosphate TRANS 2
   Phosphate [extracellular space] ⇌ Phosphate [c0br]

74. L-methionine R-oxide transport via ABC system
   H2O [c0ra] + ATP [c0ra] + L-methionine R-oxide [extracellular space] → L-methionine R-oxide [c0ra] + ADP [c0ra] + Phosphate [c0ra] + H+ [c0ra]
   Genes: unknown gene and (fig|6666666.1104744.peg.2025) and (fig|6666666.1104744.peg.2024)

75. Lead (Pb+2) ABC transporter
   Pb [c0ra] + H2O [c0ra] + ATP [c0ra] → ADP [c0ra] + Phosphate [c0ra] + H+ [c0ra] + Pb [extracellular space]
   Genes: fig|6666666.1104744.peg.4022 or fig|6666666.1104744.peg.2270 or fig|6666666.1104744.peg.2549 or fig|6666666.1104744.peg.1163 or fig|6666666.1104744.peg.1701

76. salicin transport via PEP:Pyr PTS
   Phosphoenolpyruvate [c0ra] + Salicin [extracellular space] ⇌ Salicin-6P [c0ra] + Pyruvate [c0ra]
   Genes: (fig|6666666.1104744.peg.705) and unknown genes and (fig|6666666.1104744.peg.3462 or fig|6666666.1104744.peg.706) and unknown gene

77. D-glucosamine transport via PEP:Pyr PTS
   Phosphoenolpyruvate [c0ra] + GLUM [extracellular space] ⇌ D-Glucosamine phosphate [c0ra] + Pyruvate [c0ra]
   Genes: (fig|6666666.1104744.peg.705) and (fig|6666666.1104744.peg.3462 or fig|6666666.1104744.peg.706)

78. D-fructose transport via PEP:Pyr PTS
   Phosphoenolpyruvate [c0ra] + D-Fructose [extracellular space] ⇌ D-fructose-1-phosphate [c0ra] + Pyruvate [c0ra]
   Genes: unknown genes and (fig|6666666.1104744.peg.705) and (fig|6666666.1104744.peg.3462 or fig|6666666.1104744.peg.706) and unknown gene

79. mannitol transport via PEP:Pyr PTS
   Phosphoenolpyruvate [c0ra] + D-Mannitol [extracellular space] ⇌ D-mannitol-1-phosphate [c0ra] + Pyruvate [c0ra]
   Genes: unknown gene and (fig|6666666.1104744.peg.705) and unknown genes and (fig|6666666.1104744.peg.706 or fig|6666666.1104744.peg.3462)

80. maltose transport via PEP:Pyr PTS
   Phosphoenolpyruvate [c0ra] + Maltose [extracellular space] ⇌ maltose-6-phosphate [c0ra] + Pyruvate [c0ra]
   Genes: (fig|6666666.1104744.peg.705) and unknown genes and (fig|6666666.1104744.peg.706 or fig|6666666.1104744.peg.3462)

81. sucrose transport via PEP:Pyr PTS
   Phosphoenolpyruvate [c0ra] + Sucrose [extracellular space] ⇌ 6-Phosphosucrose [c0ra] + Pyruvate [c0ra]
   Genes: (fig|6666666.1104744.peg.706 or fig|6666666.1104744.peg.3462) and (fig|6666666.1104744.peg.700) and (fig|6666666.1104744.peg.700) and (fig|6666666.1104744.peg.705)

82. Galactitol transport via PEP:Pyr PTS
   Phosphoenolpyruvate [c0ra] + Dulcose [extracellular space] ⇌ Galactitol 1-phosphate [c0ra] + Pyruvate [c0ra]
   Genes: unknown gene and (fig|6666666.1104744.peg.3462 or fig|6666666.1104744.peg.706) and unknown gene and (fig|6666666.1104744.peg.705) and unknown gene

83. arbutin transport via PEP:Pyr PTS
   Phosphoenolpyruvate [c0ra] + Ursin [extracellular space] ⇌ Arbutin-6P [c0ra] + Pyruvate [c0ra]
   Genes: (fig|6666666.1104744.peg.3462 or fig|6666666.1104744.peg.706) and unknown gene and (fig|6666666.1104744.peg.705) and unknown genes

84. D-sorbitol transport via PEP:Pyr PTS
   Phosphoenolpyruvate [c0ra] + Sorbitol [extracellular space] ⇌ Sorbitol 6-phosphate [c0ra] + Pyruvate [c0ra]
   Genes: (fig|6666666.1104744.peg.706 or fig|6666666.1104744.peg.3462) and unknown genes and (fig|6666666.1104744.peg.705) and unknown gene

85. D-mannose transport via PEP:Pyr PTS
   Phosphoenolpyruvate [c0ra] + D-Mannose [extracellular space] ⇌ D-mannose-6-phosphate [c0ra] + Pyruvate [c0ra]
   Genes: (fig|6666666.1104744.peg.3462 or fig|6666666.1104744.peg.706) and unknown genes and (fig|6666666.1104744.peg.705)

86. trehalose transport via PEP:Pyr PTS
   Phosphoenolpyruvate [c0ra] + TRHL [extracellular space] ⇌ Trehalose 6-phosphate [c0ra] + Pyruvate [c0ra]
   Genes: (fig|6666666.1104744.peg.705) and unknown gene and (fig|6666666.1104744.peg.706 or fig|6666666.1104744.peg.3462) and unknown gene

87. Na plus Proline L symporter
   L-Proline [extracellular space] + Na+ [extracellular space] ⇌ L-Proline [c0ra] + Na+ [c0ra]
   Genes: fig|6666666.1104744.peg.634

88. Cadmium translocating P type ATPase, EC 3.6.3.3, 3.6.3.46, 3.A.3.-.-
   Cd2+ [c0ra] + H2O [c0ra] + ATP [c0ra] → ADP [c0ra] + Phosphate [c0ra] + H+ [c0ra] + Cd2+ [extracellular space]
   Genes: fig|6666666.1104744.peg.1163 or fig|6666666.1104744.peg.4022 or fig|6666666.1104744.peg.2549 or fig|6666666.1104744.peg.2270 or fig|6666666.1104744.peg.1701

89. H2Ot5
   H2O [c0ra] ⇌ H2O [extracellular space]
   Genes: unknown gene

90. chromate transport out via proton antiport, EC 2.A.51.-.-
   chromate [c0ra] + H+ [extracellular space] ⇌ chromate [extracellular space] + H+ [c0ra]
   Genes: fig|6666666.1104744.peg.2014 or fig|6666666.1104744.peg.2013

91. Ammonia transport via diffusion
   NH3 [extracellular space] ⇌ NH3 [c0ra]
   Genes: fig|6666666.1104744.peg.4254

92. hexanesulfonate transport via ABC system
   hexanesulfonate [extracellular space] + H2O [c0ra] + ATP [c0ra] → hexanesulfonate [c0ra] + ADP [c0ra] + Phosphate [c0ra] + H+ [c0ra]
   Genes: unknown gene and (fig|6666666.1104744.peg.4040) and unknown gene

93. NMN permease
   Nicotinamide ribonucleotide [extracellular space] ⇌ Nicotinamide ribonucleotide [c0ra]
   Genes: fig|6666666.1104744.peg.2273

94. nonpolar amino acid transporting ATPase, EC 3.6.3.22
   H2O [c0ra] + ATP [c0ra] + L-Methionine [extracellular space] ⇌ ADP [c0ra] + Phosphate [c0ra] + L-Methionine [c0ra] + H+ [c0ra]
   Genes: (fig|6666666.1104744.peg.2024) and (fig|6666666.1104744.peg.2025) and unknown gene

95. cytochrome oxidase bo3 (ubiquinol-8: 2.5 protons)
   Ubiquinol-8 [c0ra] + 0.5 O2 [c0ra] + 2.5 H+ [c0ra] → Ubiquinone-8 [c0ra] + H2O [c0ra] + 2.5 H+ [extracellular space]
   Genes: unknown genes and (fig|6666666.1104744.peg.887) and unknown genes Closed in the default model.

96. zinc transport via ABC system, EC 3.A.1.15.-, 7.2.2.s
   H2O [c0ra] + ATP [c0ra] + Zn2+ [extracellular space] → Zn2+ [c0ra] + ADP [c0ra] + Phosphate [c0ra] + H+ [c0ra]
   Genes: (fig|6666666.1104744.peg.4065) and unknown genes

97. ethanesulfonate transport via ABC system
   ethanesulfonate [extracellular space] + H2O [c0ra] + ATP [c0ra] → ethanesulfonate [c0ra] + ADP [c0ra] + Phosphate [c0ra] + H+ [c0ra]
   Genes: unknown gene and (fig|6666666.1104744.peg.4040) and unknown gene

98. ATP phosphohydrolase taurine importing, EC 3.6.3.36, 3.A.1.17.-
   H2O [c0ra] + ATP [c0ra] + Taurine [extracellular space] → ADP [c0ra] + Phosphate [c0ra] + H+ [c0ra] + Taurine [c0ra]
   Genes: unknown gene and (fig|6666666.1104744.peg.4040) and unknown gene

99. D methionine transport via ABC system, EC 7.4.2.j
   H2O [c0ra] + ATP [c0ra] + D-Methionine [extracellular space] → D-Methionine [c0ra] + ADP [c0ra] + Phosphate [c0ra] + H+ [c0ra]
   Genes: (fig|6666666.1104744.peg.2025) and (fig|6666666.1104744.peg.2024) and unknown gene

100. N-Acetyl-D-glucosamine transport via PEP:Pyr PTS
   Phosphoenolpyruvate [c0ra] + N-Acetyl-D-glucosamine [extracellular space] → Pyruvate [c0ra] + N-Acetyl-D-glucosamine 6-phosphate [c0ra]
   Genes: unknown gene and (fig|6666666.1104744.peg.706 or fig|6666666.1104744.peg.3462) and unknown gene and (fig|6666666.1104744.peg.705) Closed in the default model.

101. riboflavin transport in via proton symport
   H+ [extracellular space] + Riboflavin [extracellular space] ⇌ H+ [c0ra] + Riboflavin [c0ra]
   Genes: fig|6666666.1104744.peg.457

102. ATP phosphohydrolase disaccharide importing, EC 3.6.3.18
   H2O [c0ra] + ATP [c0ra] + Amylotriose [extracellular space] → Amylotriose [c0ra] + ADP [c0ra] + Phosphate [c0ra] + H+ [c0ra]
   Genes: (fig|6666666.1104744.peg.2363) and unknown genes

103. Maltose-ABC transport, EC 3.6.3.18, 3.6.3.19, 3.A.1.1.-
   H2O [c0ra] + ATP [c0ra] + Maltose [extracellular space] → ADP [c0ra] + Phosphate [c0ra] + H+ [c0ra] + Maltose [c0ra]
   Genes: fig|6666666.1104744.peg.2363

104. Isethionate transport via ABC system
   Isethionate [extracellular space] + H2O [c0ra] + ATP [c0ra] → Isethionate [c0ra] + ADP [c0ra] + Phosphate [c0ra] + H+ [c0ra]
   Genes: (fig|6666666.1104744.peg.4040) and unknown genes

105. butanesulfonate transport via ABC system
   butanesulfonate [extracellular space] + H2O [c0ra] + ATP [c0ra] → butanesulfonate [c0ra] + ADP [c0ra] + Phosphate [c0ra] + H+ [c0ra]
   Genes: unknown gene and (fig|6666666.1104744.peg.4040) and unknown gene

106. ATP phosphohydrolase ferric ion transporting, EC 3.6.3.30, 7.2.2.e
   H2O [c0ra] + ATP [c0ra] + fe3 [extracellular space] → fe3 [c0ra] + ADP [c0ra] + Phosphate [c0ra] + H+ [c0ra]
   Genes: unknown gene

107. Proton sodium antiport
   H+ [c0ra] + Na+ [extracellular space] ⇌ H+ [extracellular space] + Na+ [c0ra]
   Genes: fig|6666666.1104744.peg.3286

108. L-methionine S-oxide transport via ABC system
   H2O [c0ra] + ATP [c0ra] + L-Methionine S-oxide [extracellular space] → L-Methionine S-oxide [c0ra] + ADP [c0ra] + Phosphate [c0ra] + H+ [c0ra]
   Genes: (fig|6666666.1104744.peg.2024) and (fig|6666666.1104744.peg.2025) and unknown gene

109. Mercury (Hg+2) ABC transporter
   Hg2+ [c0ra] + H2O [c0ra] + ATP [c0ra] → ADP [c0ra] + Phosphate [c0ra] + H+ [c0ra] + Hg2+ [extracellular space]
   Genes: fig|6666666.1104744.peg.1163 or fig|6666666.1104744.peg.4022 or fig|6666666.1104744.peg.2549 or fig|6666666.1104744.peg.2270 or fig|6666666.1104744.peg.1701

110. cysteate transport via ABC system
   L-Cysteate [extracellular space] + H2O [c0ra] + ATP [c0ra] → ADP [c0ra] + Phosphate [c0ra] + H+ [c0ra] + L-Cysteate [c0ra]
   Genes: unknown gene and (fig|6666666.1104744.peg.4040) and unknown gene

111. D glucose transport via PEP Pyr PTS
   D-Glucose [extracellular space] + Phosphoenolpyruvate [c0ra] → Pyruvate [c0ra] + D-glucose-6-phosphate [c0ra]
   Genes: unknown genes and (fig|6666666.1104744.peg.705) and (fig|6666666.1104744.peg.706 or fig|6666666.1104744.peg.3462) Closed in the default model.

112. phosphate transport inout via three Na plus symporter, EC 2.A.58.-.-
   Phosphate [extracellular space] + 3 Na+ [extracellular space] ⇌ Phosphate [c0ra] + 3 Na+ [c0ra]
   Genes: fig|6666666.1104744.peg.474 or fig|6666666.1104744.peg.2041

113. MOPS transport via ABC system
   MOPS [extracellular space] + H2O [c0ra] + ATP [c0ra] → MOPS [c0ra] + ADP [c0ra] + Phosphate [c0ra] + H+ [c0ra]
   Genes: unknown genes and (fig|6666666.1104744.peg.4040)

114. Hypoxanthine ion-coupled transport
   HYXN [extracellular space] + H+ [extracellular space] → H+ [c0ra] + HYXN [c0ra]
   Genes: fig|6666666.1104744.peg.1277 Closed in the default model.

115. sulfoacetate transport via ABC system
   Sulfoacetate [extracellular space] + H2O [c0ra] + ATP [c0ra] → Sulfoacetate [c0ra] + ADP [c0ra] + Phosphate [c0ra] + H+ [c0ra]
   Genes: unknown genes and (fig|6666666.1104744.peg.4040)

116. sulfate transport in via proton symport, EC 2.A.53.-.-
   Sulfate [extracellular space] + H+ [extracellular space] ⇌ Sulfate [c0ra] + H+ [c0ra]
   Genes: fig|6666666.1104744.peg.3037

117. maltohexaose transport via ABC system
   H2O [c0ra] + ATP [c0ra] + Maltohexaose [extracellular space] → ADP [c0ra] + Phosphate [c0ra] + H+ [c0ra] + Maltohexaose [c0ra]
   Genes: fig|6666666.1104744.peg.2363

118. Biotin ABC transporter
   H2O [c0ra] + ATP [c0ra] + BIOT [extracellular space] → ADP [c0ra] + Phosphate [c0ra] + H+ [c0ra] + BIOT [c0ra]
   Genes: fig|6666666.1104744.peg.1837 or fig|6666666.1104744.peg.3990

119. O2 transport via diffusion
   O2 [extracellular space] ⇌ O2 [c0ra]
   Genes: unknown gene

120. methanesulfonate transport via ABC system
   methanesulfonate [extracellular space] + H2O [c0ra] + ATP [c0ra] → methanesulfonate [c0ra] + ADP [c0ra] + Phosphate [c0ra] + H+ [c0ra]
   Genes: unknown genes and (fig|6666666.1104744.peg.4040)

121. Uracil permease, EC 2.A.40.-.-
   H+ [extracellular space] + Uracil [extracellular space] ⇌ H+ [c0ra] + Uracil [c0ra]
   Genes: fig|6666666.1104744.peg.1274

122. CO2 transporter via diffusion
   CO2 [extracellular space] ⇌ CO2 [c0ra]
   Genes: unknown gene

123. TYRt6, EC 2.A.3.1.-
   H+ [extracellular space] + L-Tyrosine [extracellular space] → H+ [c0ra] + L-Tyrosine [c0ra]
   Genes: unknown gene

124. dTTP reversible uniport
   TTP [extracellular space] → TTP [c0ra]
   Genes: unknown gene

125. Octadecanoate transport via proton symport
   H+ [extracellular space] + ocdca [extracellular space] → H+ [c0ra] + ocdca [c0ra]
   Genes: unknown gene

126. oligopeptide transporting ATPase, EC 3.6.3.23, 3.A.1.5.-
   Ala-Leu [extracellular space] + ATP [c0ra] + H2O [c0ra] → Phosphate [c0ra] + ADP [c0ra] + Ala-Leu [c0ra] + H+ [c0ra]
   Genes: unknown gene

127. L-tryptophan transport in via proton symport, EC 2.A.3.1.-
   L-Tryptophan [extracellular space] + H+ [extracellular space] → H+ [c0ra] + L-Tryptophan [c0ra]
   Genes: unknown gene

128. Heme transport via ABC system
   ATP [c0ra] + Heme [extracellular space] + H2O [c0ra] → Heme [c0ra] + H+ [c0ra] + ADP [c0ra] + Phosphate [c0ra]
   Genes: unknown gene

129. Menaquinone transport
   Menaquinone 7 [extracellular space] → Menaquinone 7 [c0ra]
   Genes: unknown gene

130. spermidine transport via ABC system, EC 3.6.3.31
   Spermidine [extracellular space] + ATP [c0ra] + H2O [c0ra] → Phosphate [c0ra] + H+ [c0ra] + ADP [c0ra] + Spermidine [c0ra]
   Genes: unknown gene

131. manganese transport in via proton symport, EC 2.A.55.-.-
   Mn2+ [extracellular space] + H+ [extracellular space] → Mn2+ [c0ra] + H+ [c0ra]
   Genes: unknown gene

132. M-diaminopimelic acid ABC transport, EC 7.4.2.-
   meso-2,6-Diaminopimelate [extracellular space] + ATP [c0ra] + H2O [c0ra] → H+ [c0ra] + ADP [c0ra] + Phosphate [c0ra] + meso-2,6-Diaminopimelate [c0ra]
   Genes: unknown gene

133. ammonium transport out via K+ antiport
   NH3 [c0ra] + K+ [extracellular space] → K+ [c0ra] + NH3 [extracellular space]
   Genes: unknown gene Closed in the default model.

134. Stachyose transport in via proton symport
   Stachyose [extracellular space] + H+ [extracellular space] → H+ [c0ra] + Stachyose [c0ra]
   Genes: unknown gene

135. PHEt6, EC 2.A.3.1.-
   H+ [extracellular space] + L-Phenylalanine [extracellular space] → H+ [c0ra] + L-Phenylalanine [c0ra]
   Genes: unknown gene

136. folate transport via proton simport
   Folate [extracellular space] + H+ [extracellular space] → Folate [c0ra] + H+ [c0ra]
   Genes: unknown gene

137. ATP-dependent permease AUS1
   Lanosterol [extracellular space] → Lanosterol [c0ra]
   Genes: unknown gene

138. calcium transport in/out via proton antiporter, EC 2.A.19.-.-
   Ca2+ [extracellular space] + H+ [c0ra] → Ca2+ [c0ra] + H+ [extracellular space]
   Genes: unknown gene

139. Branched chain amino acid:H+ symporter (Isoleucine)
   L-Isoleucine [extracellular space] + H+ [extracellular space] → L-Isoleucine [c0ra] + H+ [c0ra]
   Genes: unknown gene

140. Thiamine transporter
   Thiamin [extracellular space] + H+ [extracellular space] → Thiamin [c0ra] + H+ [c0ra]
   Genes: unknown gene

141. oligopeptide transporting ATPase, EC 3.6.3.23, 3.A.1.5.-
   Ala-His [extracellular space] + ATP [c0ra] + H2O [c0ra] → Phosphate [c0ra] + ADP [c0ra] + H+ [c0ra] + Ala-His [c0ra]
   Genes: unknown gene

142. CoA transporter
   CoA [extracellular space] → CoA [c0ra]
   Genes: unknown gene

143. ADNt2r
   Adenosine [extracellular space] + H+ [extracellular space] → Adenosine [c0ra] + H+ [c0ra]
   Genes: unknown gene

144. rxn Glucose TRANS 2
   D-Glucose [extracellular space] ⇌ D-Glucose [c0ra]

145. rxn Fe TRANS 2
   Fe2+ [extracellular space] ⇌ Fe2+ [c0ra]

146. rxn N2 TRANS 2
   N2 [extracellular space] ⇌ N2 [c0ra]

147. rxn cpd10516 TRANS 2
   fe3 [extracellular space] → fe3 [c0ra] Closed in the default model.

148. rxn PPi TRANS 2
   PPi [extracellular space] ⇌ PPi [c0ra]

149. potassium transport out via proton antiport, EC 2.A.37.-.-
   H+ [extracellular space] + K+ [c0ra] ⇌ H+ [c0ra] + K+ [extracellular space]

150. Community_biomass
   0.5 Biomass [c0br] + 0.5 Biomass [c0ra] → Biomass [cytosol]

151. Copper transport via ABC system
   Cu2+ [extracellular space] + H2O [c0br] + ATP [c0br] → Cu2+ [c0br] + ADP [c0br] + Phosphate [c0br] + H+ [c0br]
   Genes: fig|6666666.1104739.peg.1484 or fig|6666666.1104739.peg.1371

152. Copper transporting ATPase, EC 3.6.3.-, 3.6.3.4, 3.A.3.-.-
   H2O [c0br] + ATP [c0br] + Cu2+ [c0br] → ADP [c0br] + Phosphate [c0br] + Cu2+ [extracellular space] + H+ [c0br]
   Genes: fig|6666666.1104739.peg.1371 or fig|6666666.1104739.peg.1484

153. Copper transport via ABC system
   H2O [c0ra] + ATP [c0ra] + Cu2+ [extracellular space] → Cu2+ [c0ra] + ADP [c0ra] + Phosphate [c0ra] + H+ [c0ra]
   Genes: fig|6666666.1104744.peg.4022 or fig|6666666.1104744.peg.2549 or fig|6666666.1104744.peg.2270 or fig|6666666.1104744.peg.1163 or fig|6666666.1104744.peg.2171 or fig|6666666.1104744.peg.1701

154. Copper transporting ATPase, EC 3.6.3.-, 3.6.3.4, 3.A.3.-.-
   H2O [c0ra] + ATP [c0ra] + Cu2+ [c0ra] → ADP [c0ra] + Phosphate [c0ra] + Cu2+ [extracellular space] + H+ [c0ra]
   Genes: fig|6666666.1104744.peg.4022 or fig|6666666.1104744.peg.2549 or fig|6666666.1104744.peg.2270 or fig|6666666.1104744.peg.1163 or fig|6666666.1104744.peg.2171 or fig|6666666.1104744.peg.1701

155. Mg2 plus importing ATPase, EC 3.6.3.2, 7.2.2.m
   Mg [extracellular space] + H2O [c0br] + ATP [c0br] → Mg [c0br] + ADP [c0br] + Phosphate [c0br] + H+ [c0br]
   Genes: unknown gene

156. magnesium transport in/out via permease (no H+), EC 1.A.35.-.-
   Mg [c0br] ⇌ Mg [extracellular space]
   Genes: fig|6666666.1104739.peg.358

157. Mg2 plus importing ATPase, EC 3.6.3.2, 7.2.2.m
   H2O [c0ra] + ATP [c0ra] + Mg [extracellular space] → Mg [c0ra] + ADP [c0ra] + Phosphate [c0ra] + H+ [c0ra]
   Genes: unknown gene

158. magnesium transport in/out via permease (no H+), EC 1.A.35.-.-
   Mg [c0ra] ⇌ Mg [extracellular space]
   Genes: fig|6666666.1104744.peg.452